EMBL GEMs Alistipes timonensis JC136 DSM 25383: Polyprenyl Metabolism
Organism: Alistipes timonensis JC136 DSM 25383
4 reactions and 1 gene.
The model file names no subsystems; reactions are grouped by the subsystem or pathway that their identifiers have in BiGG, VMH, KEGG or MetaCyc, so a group may be only a fragment of its pathway.

reaction | equation | compartment | EC | gene rule | PMID
DCPDPS | Farnesyl diphosphate + 7 Isopentenyl diphosphate -> 7 Diphosphate + (E,E,E,E,E,E,E,Z,Z) Decaprenyl diphosphate | cytosol | - | - | -
UDPDPS2 | Isopentenyl diphosphate + (E,E,E,E,E,E,E,Z,Z) Decaprenyl diphosphate -> Diphosphate + Undecaprenyl diphosphate | cytosol | - | uppS [WP_010266802_1] | -
DPPS: Decaprenyl synthase | Farnesyl diphosphate + 7 Isopentenyl diphosphate -> 7 Diphosphate + All trans Decaprenyl diphosphate | cytosol | 2.5.1.91 | uppS [WP_010266802_1] | -
UDPDPS: Undecaprenyl-diphosphate synthase | Isopentenyl diphosphate + All trans Decaprenyl diphosphate -> Diphosphate + Undecaprenyl diphosphate | cytosol | - | uppS [WP_010266802_1] | -